One subsystem of NT5003 (franciscozorrilla/melanie_screen_GEMs), a genome-scale metabolic model of an organism or community that the file does not name: 142 reactions and 59 genes.
The model file names no subsystems; reactions are grouped by the subsystem or pathway that their identifiers have in BiGG, VMH, KEGG or MetaCyc, so a group may be only a fragment of its pathway.

- Acetoacetyl-ACP + H+ + Nicotinamide adenine dinucleotide phosphate - reduced ⇌ (3R)-3-Hydroxyacyl-[acyl-carrier protein] + Nicotinamide adenine dinucleotide phosphate in the cytosol. 3-oxoacyl-[acyl-carrier-protein] reductase (n-C4:0) (EC 1.1.1.100), encoded by NZ_CP069563_1_1218 or NZ_CP069563_1_1596 or NZ_CP069563_1_1792 or NZ_CP069563_1_3190.
- (3R)-3-Hydroxyacyl-[acyl-carrier protein] → But-2-enoyl-[acyl-carrier protein] + H2O in the cytosol. 3-hydroxyacyl-[acyl-carrier-protein] dehydratase (n-C4:0) (EC 4.2.1.58), no gene assigned.
- But-2-enoyl-[acyl-carrier protein] + H+ + Nicotinamide adenine dinucleotide - reduced → Butyryl-ACP (n-C4:0ACP) + Nicotinamide adenine dinucleotide in the cytosol. Enoyl-[acyl-carrier-protein] reductase (NADH) (n-C4:0) (EC 2.3.1.-), encoded by NZ_CP069563_1_1566 or NZ_CP069563_1_1949.
- Butyryl-ACP (n-C4:0ACP) + H+ + Malonyl-[acyl-carrier protein] → 3-Oxohexanoyl-[acyl-carrier protein] + Acyl carrier protein + CO2 in the cytosol. 3-oxoacyl-[acyl-carrier-protein] synthase (n-C6:0) (EC 2.3.1.86), encoded by NZ_CP069563_1_2614 or NZ_CP069563_1_3218 or NZ_CP069563_1_4050.
- 3-Oxohexanoyl-[acyl-carrier protein] + H+ + Nicotinamide adenine dinucleotide phosphate - reduced ⇌ (R)-3-Hydroxyhexanoyl-[acyl-carrier protein] + Nicotinamide adenine dinucleotide phosphate in the cytosol. 3-oxoacyl-[acyl-carrier-protein] reductase (n-C6:0) (EC 2.3.1.86), encoded by NZ_CP069563_1_1218 or NZ_CP069563_1_1596 or NZ_CP069563_1_1792 or NZ_CP069563_1_3190.
- (R)-3-Hydroxyhexanoyl-[acyl-carrier protein] → H2O + Trans-Hex-2-enoyl-[acyl-carrier protein] in the cytosol. 3-hydroxyacyl-[acyl-carrier-protein] dehydratase (n-C6:0) (EC 4.2.1.59), no gene assigned.
- H+ + Nicotinamide adenine dinucleotide - reduced + Trans-Hex-2-enoyl-[acyl-carrier protein] → Hexanoyl-ACP (n-C6:0ACP) + Nicotinamide adenine dinucleotide in the cytosol. Enoyl-[acyl-carrier-protein] reductase (NADH) (n-C6:0) (EC 2.3.1.-), encoded by NZ_CP069563_1_1566 or NZ_CP069563_1_1949.
- H+ + Hexanoyl-ACP (n-C6:0ACP) + Malonyl-[acyl-carrier protein] → 3-Oxooctanoyl-[acyl-carrier protein] + Acyl carrier protein + CO2 in the cytosol. 3-oxoacyl-[acyl-carrier-protein] synthase (n-C8:0) (EC 2.3.1.86), encoded by NZ_CP069563_1_2614 or NZ_CP069563_1_3218 or NZ_CP069563_1_4050.
- 3-Oxooctanoyl-[acyl-carrier protein] + H+ + Nicotinamide adenine dinucleotide phosphate - reduced ⇌ (R)-3-Hydroxyoctanoyl-[acyl-carrier protein] + Nicotinamide adenine dinucleotide phosphate in the cytosol. 3-oxoacyl-[acyl-carrier-protein] reductase (n-C8:0) (EC 2.3.1.86), encoded by NZ_CP069563_1_1218 or NZ_CP069563_1_1596 or NZ_CP069563_1_1792 or NZ_CP069563_1_3190.
- (R)-3-Hydroxyoctanoyl-[acyl-carrier protein] → H2O + Trans-Oct-2-enoyl-[acyl-carrier protein] in the cytosol. 3-hydroxyacyl-[acyl-carrier-protein] dehydratase (n-C8:0) (EC 4.2.1.59), no gene assigned.
- H+ + Nicotinamide adenine dinucleotide - reduced + Trans-Oct-2-enoyl-[acyl-carrier protein] → Nicotinamide adenine dinucleotide + Octanoyl-ACP (n-C8:0ACP) in the cytosol. Enoyl-[acyl-carrier-protein] reductase (NADH) (n-C8:0) (EC 2.3.1.-), encoded by NZ_CP069563_1_1566 or NZ_CP069563_1_1949.
- H+ + Malonyl-[acyl-carrier protein] + Octanoyl-ACP (n-C8:0ACP) → 3-Oxodecanoyl-[acyl-carrier protein] + Acyl carrier protein + CO2 in the cytosol. 3-oxoacyl-[acyl-carrier-protein] synthase (n-C10:0) (EC 2.3.1.86), encoded by NZ_CP069563_1_2614 or NZ_CP069563_1_3218 or NZ_CP069563_1_4050.
- 3-Oxodecanoyl-[acyl-carrier protein] + H+ + Nicotinamide adenine dinucleotide phosphate - reduced ⇌ (R)-3-Hydroxydecanoyl-[acyl-carrier protein] + Nicotinamide adenine dinucleotide phosphate in the cytosol. 3-oxoacyl-[acyl-carrier-protein] reductase (n-C10:0) (EC 2.3.1.86), encoded by NZ_CP069563_1_1218 or NZ_CP069563_1_1596 or NZ_CP069563_1_1792 or NZ_CP069563_1_3190.
- (R)-3-Hydroxydecanoyl-[acyl-carrier protein] → H2O + Trans-Dec-2-enoyl-[acyl-carrier protein] in the cytosol. 3-hydroxyacyl-[acyl-carrier-protein] dehydratase (n-C10:0) (EC 4.2.1.59), no gene assigned.
- H+ + Nicotinamide adenine dinucleotide - reduced + Trans-Dec-2-enoyl-[acyl-carrier protein] → Decanoyl-ACP (n-C10:0ACP) + Nicotinamide adenine dinucleotide in the cytosol. Enoyl-[acyl-carrier-protein] reductase (NADH) (n-C10:0) (EC 2.3.1.-), encoded by NZ_CP069563_1_1566 or NZ_CP069563_1_1949.
- Decanoyl-ACP (n-C10:0ACP) + H+ + Malonyl-[acyl-carrier protein] → 3-Oxododecanoyl-[acyl-carrier protein] + Acyl carrier protein + CO2 in the cytosol. 3-oxoacyl-[acyl-carrier-protein] synthase (n-C12:0) (EC 2.3.1.86), encoded by NZ_CP069563_1_2614 or NZ_CP069563_1_3218 or NZ_CP069563_1_4050.
- 3-Oxododecanoyl-[acyl-carrier protein] + H+ + Nicotinamide adenine dinucleotide phosphate - reduced ⇌ (R)-3-Hydroxydodecanoyl-[acyl-carrier protein] + Nicotinamide adenine dinucleotide phosphate in the cytosol. 3-oxoacyl-[acyl-carrier-protein] reductase (n-C12:0) (EC 2.3.1.86), encoded by NZ_CP069563_1_1218 or NZ_CP069563_1_1596 or NZ_CP069563_1_1792 or NZ_CP069563_1_3190.
- (R)-3-Hydroxydodecanoyl-[acyl-carrier protein] → H2O + Trans-Dodec-2-enoyl-[acyl-carrier protein] in the cytosol. 3-hydroxyacyl-[acyl-carrier-protein] dehydratase (n-C12:0) (EC 4.2.1.59), no gene assigned.
- H+ + Nicotinamide adenine dinucleotide - reduced + Trans-Dodec-2-enoyl-[acyl-carrier protein] → Dodecanoyl-ACP (n-C12:0ACP) + Nicotinamide adenine dinucleotide in the cytosol. Enoyl-[acyl-carrier-protein] reductase (NADH) (n-C12:0) (EC 2.3.1.-), encoded by NZ_CP069563_1_1566 or NZ_CP069563_1_1949.
- Dodecanoyl-ACP (n-C12:0ACP) + H+ + Malonyl-[acyl-carrier protein] → 3-Oxotetradecanoyl-[acyl-carrier protein] + Acyl carrier protein + CO2 in the cytosol. 3-oxoacyl-[acyl-carrier-protein] synthase (n-C14:0) (EC 2.3.1.86), encoded by NZ_CP069563_1_2614 or NZ_CP069563_1_3218 or NZ_CP069563_1_4050.
- 3-Oxotetradecanoyl-[acyl-carrier protein] + H+ + Nicotinamide adenine dinucleotide phosphate - reduced ⇌ (R)-3-Hydroxytetradecanoyl-[acyl-carrier protein] + Nicotinamide adenine dinucleotide phosphate in the cytosol. 3-oxoacyl-[acyl-carrier-protein] reductase (n-C14:0) (EC 2.3.1.86), encoded by NZ_CP069563_1_1218 or NZ_CP069563_1_1596 or NZ_CP069563_1_1792 or NZ_CP069563_1_3190.
- (R)-3-Hydroxytetradecanoyl-[acyl-carrier protein] → H2O + Trans-Tetradec-2-enoyl-[acyl-carrier protein] in the cytosol. 3-hydroxyacyl-[acyl-carrier-protein] dehydratase (n-C14:0) (EC 4.2.1.59), no gene assigned.
- H+ + Nicotinamide adenine dinucleotide - reduced + Trans-Tetradec-2-enoyl-[acyl-carrier protein] → Myristoyl-ACP (n-C14:0ACP) + Nicotinamide adenine dinucleotide in the cytosol. Enoyl-[acyl-carrier-protein] reductase (NADH) (n-C14:0) (EC 2.3.1.-), encoded by NZ_CP069563_1_1566 or NZ_CP069563_1_1949.
- H+ + Malonyl-[acyl-carrier protein] + Myristoyl-ACP (n-C14:0ACP) → 3-Oxohexadecanoyl-[acyl-carrier protein] + Acyl carrier protein + CO2 in the cytosol. 3-oxoacyl-[acyl-carrier-protein] synthase (n-C16:0) (EC 2.3.1.86), encoded by NZ_CP069563_1_2614 or NZ_CP069563_1_3218 or NZ_CP069563_1_4050.
- 3-Oxohexadecanoyl-[acyl-carrier protein] + H+ + Nicotinamide adenine dinucleotide phosphate - reduced ⇌ R-3-hydroxypalmitoyl-[acyl-carrier protein] + Nicotinamide adenine dinucleotide phosphate in the cytosol. 3-oxoacyl-[acyl-carrier-protein] reductase (n-C16:0) (EC 2.3.1.86), encoded by NZ_CP069563_1_1218 or NZ_CP069563_1_1596 or NZ_CP069563_1_1792 or NZ_CP069563_1_3190.
- R-3-hydroxypalmitoyl-[acyl-carrier protein] → H2O + Trans-Hexadec-2-enoyl-[acyl-carrier protein] in the cytosol. 3-hydroxyacyl-[acyl-carrier-protein] dehydratase (n-C16:0) (EC 4.2.1.59), no gene assigned.
- H+ + Nicotinamide adenine dinucleotide - reduced + Trans-Hexadec-2-enoyl-[acyl-carrier protein] → Nicotinamide adenine dinucleotide + Palmitoyl-ACP (n-C16:0ACP) in the cytosol. Enoyl-[acyl-carrier-protein] reductase (NADH) (n-C16:0) (EC 1.3.1.9), encoded by NZ_CP069563_1_1566 or NZ_CP069563_1_1949.
- H+ + Malonyl-[acyl-carrier protein] + Palmitoyl-ACP (n-C16:0ACP) → 3-Oxooctadecanoyl-[acyl-carrier protein] + Acyl carrier protein + CO2 in the cytosol. 3-oxoacyl-[acyl-carrier-protein] synthase (n-C18:0) (EC 2.3.1.41), encoded by NZ_CP069563_1_2614 or NZ_CP069563_1_3218 or NZ_CP069563_1_4050.
- 3-Oxooctadecanoyl-[acyl-carrier protein] + H+ + Nicotinamide adenine dinucleotide phosphate - reduced ⇌ (R)-3-Hydroxyoctadecanoyl-[acyl-carrier protein] + Nicotinamide adenine dinucleotide phosphate in the cytosol. 3-oxoacyl-[acyl-carrier-protein] reductase (n-C18:0) (EC 1.1.1.100), encoded by NZ_CP069563_1_1218 or NZ_CP069563_1_1596 or NZ_CP069563_1_1792 or NZ_CP069563_1_3190.
- (R)-3-Hydroxyoctadecanoyl-[acyl-carrier protein] → H2O + Trans-octadec-2-enoyl-[acyl-carrier protein] in the cytosol. 3-hydroxyacyl-[acyl-carrier-protein] dehydratase (n-C18:0) (EC 4.2.1.61), no gene assigned.
- H+ + Nicotinamide adenine dinucleotide - reduced + Trans-octadec-2-enoyl-[acyl-carrier protein] → Nicotinamide adenine dinucleotide + Octadecanoyl-ACP (n-C18:0ACP) in the cytosol. Enoyl-[acyl-carrier-protein] reductase (NADH) (n-C18:0) (EC 1.3.1.9), encoded by NZ_CP069563_1_1566 or NZ_CP069563_1_1949.
- H+ + Nicotinamide adenine dinucleotide phosphate - reduced + Trans-octadec-2-enoyl-[acyl-carrier protein] → Nicotinamide adenine dinucleotide phosphate + Octadecanoyl-ACP (n-C18:0ACP) in the cytosol. Enoyl-[acyl-carrier-protein] reductase (NADPH) (n-C18:0) (EC 1.3.1.10), encoded by NZ_CP069563_1_1949.
- Acyl carrier protein + ATP + Tetradecanoate (n-C14:0) → AMP + Myristoyl-ACP (n-C14:0ACP) + Diphosphate in the cytosol. Acyl-[acyl-carrier-protein] synthetase (n-C14:0) (EC 6.2.1.20), encoded by NZ_CP069563_1_2613.
- Acyl carrier protein + ATP + Tetradecenoate (n-C14:1) → AMP + Diphosphate + Cis-tetradec-7-enoyl-[acyl-carrier protein] (n-C14:1) in the cytosol. Acyl-[acyl-carrier-protein] synthetase  (n-C14:1) (EC 6.2.1.20), encoded by NZ_CP069563_1_2613.
- H+ + Malonyl-[acyl-carrier protein] + Cis-tetradec-7-enoyl-[acyl-carrier protein] (n-C14:1) → 3-oxo-cis-palm-9-eoyl-[acyl-carrier protein] + Acyl carrier protein + CO2 in the cytosol. 3-oxoacyl-[acyl-carrier-protein] synthase (n-C16:1) (EC 2.3.1.41), encoded by NZ_CP069563_1_2614 or NZ_CP069563_1_3218 or NZ_CP069563_1_4050.
- 3-oxo-cis-palm-9-eoyl-[acyl-carrier protein] + H+ + Nicotinamide adenine dinucleotide phosphate - reduced → (R)-3-hydroxy-cis-palm-9-eoyl-[acyl-carrier protein] + Nicotinamide adenine dinucleotide phosphate in the cytosol. 3-oxoacyl-[acyl-carrier-protein] reductase (n-C16:1) (EC 1.1.1.100), encoded by NZ_CP069563_1_1218 or NZ_CP069563_1_1596 or NZ_CP069563_1_1792 or NZ_CP069563_1_3190.
- (R)-3-hydroxy-cis-palm-9-eoyl-[acyl-carrier protein] → H2O + Trans-3-cis-9-palmitoleoyl-[acyl-carrier protein] in the cytosol. 3-hydroxyacyl-[acyl-carrier-protein] dehydratase (n-C16:1) (EC 4.2.1.61), no gene assigned.
- H+ + Nicotinamide adenine dinucleotide - reduced + Trans-3-cis-9-palmitoleoyl-[acyl-carrier protein] → Cis-hexadec-9-enoyl-[acyl-carrier protein] (n-C16:1) + Nicotinamide adenine dinucleotide in the cytosol. Enoyl-[acyl-carrier-protein] reductase (NADH) (n-C16:1) (EC 1.3.1.9), encoded by NZ_CP069563_1_1566 or NZ_CP069563_1_1949.
- H+ + Cis-hexadec-9-enoyl-[acyl-carrier protein] (n-C16:1) + Malonyl-[acyl-carrier protein] → 3-oxo-cis-vacc-11-enoyl-[acyl-carrier protein] + Acyl carrier protein + CO2 in the cytosol. 3-oxoacyl-[acyl-carrier-protein] synthase (n-C18:1) (EC 2.3.1.179), encoded by NZ_CP069563_1_2614 or NZ_CP069563_1_3218 or NZ_CP069563_1_4050.
- 3-oxo-cis-vacc-11-enoyl-[acyl-carrier protein] + H+ + Nicotinamide adenine dinucleotide phosphate - reduced → (R)-3-hydroxy-cis-vacc-11-enoyl-[acyl-carrier protein] + Nicotinamide adenine dinucleotide phosphate in the cytosol. 3-oxoacyl-[acyl-carrier-protein] reductase (n-C18:1) (EC 1.1.1.100), encoded by NZ_CP069563_1_1218 or NZ_CP069563_1_1596 or NZ_CP069563_1_1792 or NZ_CP069563_1_3190.
- (R)-3-hydroxy-cis-vacc-11-enoyl-[acyl-carrier protein] → H2O + Trans-3-cis-11-vacceoyl-[acyl-carrier protein] in the cytosol. 3-hydroxyacyl-[acyl-carrier-protein] dehydratase (n-C18:1) (EC 4.2.1.61), no gene assigned.
- H+ + Nicotinamide adenine dinucleotide - reduced + Trans-3-cis-11-vacceoyl-[acyl-carrier protein] → Nicotinamide adenine dinucleotide + Cis-octadec-11-enoyl-[acyl-carrier protein] (n-C18:1) in the cytosol. Enoyl-[acyl-carrier-protein] reductase (NADH) (n-C18:1) (EC 1.3.1.9), encoded by NZ_CP069563_1_1566 or NZ_CP069563_1_1949.
- H+ + Nicotinamide adenine dinucleotide phosphate - reduced + Trans-3-cis-11-vacceoyl-[acyl-carrier protein] → Nicotinamide adenine dinucleotide phosphate + Cis-octadec-11-enoyl-[acyl-carrier protein] (n-C18:1) in the cytosol. Enoyl-[acyl-carrier-protein] reductase (NADPH) (n-C18:1) (EC 1.3.1.10), encoded by NZ_CP069563_1_1949.
- Acyl carrier protein + ATP + Hexadecanoate (n-C16:0) → AMP + Palmitoyl-ACP (n-C16:0ACP) + Diphosphate in the cytosol. Acyl-[acyl-carrier-protein] synthetase  (n-C16:0) (EC 6.2.1.20), encoded by NZ_CP069563_1_2613.
- Acyl carrier protein + ATP + Hexadecenoate (n-C16:1) → AMP + Cis-hexadec-9-enoyl-[acyl-carrier protein] (n-C16:1) + Diphosphate in the cytosol. Acyl-[acyl-carrier-protein] synthetase  (n-C16:1), encoded by NZ_CP069563_1_2613.
- H2O + Cis-hexadec-9-enoyl-[acyl-carrier protein] (n-C16:1) → Acyl carrier protein + H+ + Hexadecenoate (n-C16:1) in the cytosol. Fatty-acyl-ACP hydrolase (EC 3.1.2.14), no gene assigned.
- Acyl carrier protein + ATP + Octadecenoate (n-C18:1) → AMP + Cis-octadec-11-enoyl-[acyl-carrier protein] (n-C18:1) + Diphosphate in the cytosol. Acyl-[acyl-carrier-protein] synthetase  (n-C18:1), encoded by NZ_CP069563_1_2613.
- Acyl carrier protein + ATP + Octadecanoate (n-C18:0) → AMP + Octadecanoyl-ACP (n-C18:0ACP) + Diphosphate in the cytosol. Acyl-[acyl-carrier-protein] synthetase  (n-C18:0) (EC 6.2.1.20), encoded by NZ_CP069563_1_2613.
- Acyl carrier protein + ATP + Dodecanoate (n-C12:0) → AMP + Dodecanoyl-ACP (n-C12:0ACP) + Diphosphate in the cytosol. Acyl-[acyl-carrier-protein] synthetase  (n-C12:0) (EC 6.2.1.), encoded by NZ_CP069563_1_2613.
- Acyl carrier protein + ATP + Decanoate (n-C10:0) → AMP + Decanoyl-ACP (n-C10:0ACP) + Diphosphate in the cytosol. Acyl-[acyl-carrier-protein] synthetase  (n-C10:0) (EC 6.2.1.20), encoded by NZ_CP069563_1_2613.
- Decanoyl-ACP (n-C10:0ACP) + H2O → Acyl carrier protein + Decanoate (n-C10:0) + H+ in the cytosol. Fatty-acyl-ACP hydrolase (EC 3.1.2.21), no gene assigned.
- Acyl carrier protein + ATP + Octanoate (n-C8:0) → AMP + Octanoyl-ACP (n-C8:0ACP) + Diphosphate in the cytosol. Acyl-[acyl-carrier-protein] synthetase  (n-C8:0) (EC 6.2.1.), encoded by NZ_CP069563_1_2613.
- H2O + Octanoyl-ACP (n-C8:0ACP) → Acyl carrier protein + H+ + Octanoate (n-C8:0) in the cytosol. Fatty-acyl-ACP hydrolase (EC 3.1.2.21), no gene assigned.
- H+ + Nicotinamide adenine dinucleotide phosphate - reduced + Trans-3-cis-9-palmitoleoyl-[acyl-carrier protein] → Cis-hexadec-9-enoyl-[acyl-carrier protein] (n-C16:1) + Nicotinamide adenine dinucleotide phosphate in the cytosol. Enoyl-[acyl-carrier-protein] reductase (NADPH) (n-C16:1) (EC 1.3.1.10), encoded by NZ_CP069563_1_1949.
- H+ + Nicotinamide adenine dinucleotide phosphate - reduced + Trans-Hexadec-2-enoyl-[acyl-carrier protein] → Nicotinamide adenine dinucleotide phosphate + Palmitoyl-ACP (n-C16:0ACP) in the cytosol. Enoyl-[acyl-carrier-protein] reductase (NADPH) (n-C16:0) (EC 1.3.1.10), encoded by NZ_CP069563_1_1949.
- H+ + Nicotinamide adenine dinucleotide phosphate - reduced + Trans-Tetradec-2-enoyl-[acyl-carrier protein] → Myristoyl-ACP (n-C14:0ACP) + Nicotinamide adenine dinucleotide phosphate in the cytosol. Enoyl-[acyl-carrier-protein] reductase (NADPH) (n-C14:0) (EC 2.3.1.86), encoded by NZ_CP069563_1_1949.
- H+ + Nicotinamide adenine dinucleotide phosphate - reduced + Trans-Dodec-2-enoyl-[acyl-carrier protein] → Dodecanoyl-ACP (n-C12:0ACP) + Nicotinamide adenine dinucleotide phosphate in the cytosol. Enoyl-[acyl-carrier-protein] reductase (NADPH) (n-C12:0) (EC 2.3.1.86), encoded by NZ_CP069563_1_1949.
- H+ + Nicotinamide adenine dinucleotide phosphate - reduced + Trans-Dec-2-enoyl-[acyl-carrier protein] → Decanoyl-ACP (n-C10:0ACP) + Nicotinamide adenine dinucleotide phosphate in the cytosol. Enoyl-[acyl-carrier-protein] reductase (NADPH) (n-C10:0) (EC 2.3.1.86), encoded by NZ_CP069563_1_1949.
- Trans-Dec-2-enoyl-[acyl-carrier protein] ⇌ Cis-dec-3-enoyl-[acyl-carrier protein] (n-C10:1) in the cytosol. Trans-2-decenoyl-ACP isomerase, no gene assigned.
- Cis-dec-3-enoyl-[acyl-carrier protein] (n-C10:1) + H+ + Malonyl-[acyl-carrier protein] → 3-oxo-cis-dodec-5-enoyl-[acyl-carrier protein] + Acyl carrier protein + CO2 in the cytosol. 3-oxoacyl-[acyl-carrier-protein] synthase (n-C12:1) (EC 2.3.1.41), encoded by NZ_CP069563_1_2614 or NZ_CP069563_1_3218 or NZ_CP069563_1_4050.
- 3-oxo-cis-dodec-5-enoyl-[acyl-carrier protein] + H+ + Nicotinamide adenine dinucleotide phosphate - reduced → (R)-3-hydroxy-cis-dodec-5-enoyl-[acyl-carrier protein] + Nicotinamide adenine dinucleotide phosphate in the cytosol. 3-oxoacyl-[acyl-carrier-protein] reductase (n-C12:1) (EC 1.1.1.100), encoded by NZ_CP069563_1_1218 or NZ_CP069563_1_1596 or NZ_CP069563_1_1792 or NZ_CP069563_1_3190.
- (R)-3-hydroxy-cis-dodec-5-enoyl-[acyl-carrier protein] → H2O + Trans-3-cis-5-dodecenoyl-[acyl-carrier protein] in the cytosol. 3-hydroxyacyl-[acyl-carrier-protein] dehydratase (n-C12:1) (EC 4.2.1.61), no gene assigned.
- H+ + Nicotinamide adenine dinucleotide - reduced + Trans-3-cis-5-dodecenoyl-[acyl-carrier protein] → Cis-dodec-5-enoyl-[acyl-carrier protein] (n-C12:1) + Nicotinamide adenine dinucleotide in the cytosol. Enoyl-[acyl-carrier-protein] reductase (NADH) (n-C12:1) (EC 1.3.1.9), encoded by NZ_CP069563_1_1566 or NZ_CP069563_1_1949.
- Cis-dodec-5-enoyl-[acyl-carrier protein] (n-C12:1) + H+ + Malonyl-[acyl-carrier protein] → 3-oxo-cis-myristol-7-eoyl-[acyl-carrier protein] + Acyl carrier protein + CO2 in the cytosol. 3-oxoacyl-[acyl-carrier-protein] synthase (n-C14:1) (EC 2.3.1.41), encoded by NZ_CP069563_1_2614 or NZ_CP069563_1_3218 or NZ_CP069563_1_4050.
- 3-oxo-cis-myristol-7-eoyl-[acyl-carrier protein] + H+ + Nicotinamide adenine dinucleotide phosphate - reduced → (R)-3-hydroxy-cis-myristol-7-eoyl-[acyl-carrier protein] + Nicotinamide adenine dinucleotide phosphate in the cytosol. 3-oxoacyl-[acyl-carrier-protein] reductase (n-C14:1) (EC 1.1.1.100), encoded by NZ_CP069563_1_1218 or NZ_CP069563_1_1596 or NZ_CP069563_1_1792 or NZ_CP069563_1_3190.
- (R)-3-hydroxy-cis-myristol-7-eoyl-[acyl-carrier protein] → H2O + Trans-3-cis-7-myristoleoyl-[acyl-carrier protein] in the cytosol. 3-hydroxyacyl-[acyl-carrier-protein] dehydratase (n-C14:1) (EC 4.2.1.61), no gene assigned.
- H+ + Nicotinamide adenine dinucleotide - reduced + Trans-3-cis-7-myristoleoyl-[acyl-carrier protein] → Nicotinamide adenine dinucleotide + Cis-tetradec-7-enoyl-[acyl-carrier protein] (n-C14:1) in the cytosol. Enoyl-[acyl-carrier-protein] reductase (NADH) (n-C14:1) (EC 1.3.1.9), encoded by NZ_CP069563_1_1566 or NZ_CP069563_1_1949.
- H+ + Nicotinamide adenine dinucleotide phosphate - reduced + Trans-3-cis-7-myristoleoyl-[acyl-carrier protein] → Nicotinamide adenine dinucleotide phosphate + Cis-tetradec-7-enoyl-[acyl-carrier protein] (n-C14:1) in the cytosol. Enoyl-[acyl-carrier-protein] reductase (NADPH) (n-C14:1) (EC 1.3.1.10), encoded by NZ_CP069563_1_1949.
- H+ + Nicotinamide adenine dinucleotide phosphate - reduced + Trans-3-cis-5-dodecenoyl-[acyl-carrier protein] → Cis-dodec-5-enoyl-[acyl-carrier protein] (n-C12:1) + Nicotinamide adenine dinucleotide phosphate in the cytosol. Enoyl-[acyl-carrier-protein] reductase (NADPH) (n-C12:1) (EC 1.3.1.10), encoded by NZ_CP069563_1_1949.
- H+ + Nicotinamide adenine dinucleotide phosphate - reduced + Trans-Oct-2-enoyl-[acyl-carrier protein] → Nicotinamide adenine dinucleotide phosphate + Octanoyl-ACP (n-C8:0ACP) in the cytosol. Enoyl-[acyl-carrier-protein] reductase (NADPH) (n-C8:0) (EC 2.3.1.86), encoded by NZ_CP069563_1_1949.
- H+ + Nicotinamide adenine dinucleotide phosphate - reduced + Trans-Hex-2-enoyl-[acyl-carrier protein] → Hexanoyl-ACP (n-C6:0ACP) + Nicotinamide adenine dinucleotide phosphate in the cytosol. Enoyl-[acyl-carrier-protein] reductase (NADPH) (n-C6:0) (EC 2.3.1.86), encoded by NZ_CP069563_1_1949.
- But-2-enoyl-[acyl-carrier protein] + H+ + Nicotinamide adenine dinucleotide phosphate - reduced → Butyryl-ACP (n-C4:0ACP) + Nicotinamide adenine dinucleotide phosphate in the cytosol. Enoyl-[acyl-carrier-protein] reductase (NADPH) (n-C4:0) (EC 2.3.1.86), encoded by NZ_CP069563_1_1949.
- 2 D-Alanine + ATP ⇌ ADP + D-Alanyl-D-alanine + H+ + Phosphate in the cytosol. D-alanine-D-alanine ligase (reversible) (EC 6.3.2.4), encoded by NZ_CP069563_1_2362.
- D-Alanyl-D-alanine + ATP + UDP-N-acetylmuramoyl-L-alanyl-D-gamma-glutamyl-meso-2,6-diaminopimelate → ADP + H+ + Phosphate + UDP-N-acetylmuramoyl-L-alanyl-D-glutamyl-meso-2,6-diaminopimeloyl-D-alanyl-D-alanine in the cytosol. UDP-N-acetylmuramoyl-L-alanyl-D-glutamyl-meso-2,6-diaminopimeloyl-D-alanyl-D-alanine synthetase (EC 6.3.2.10), encoded by NZ_CP069563_1_2408.
- Undecaprenyl phosphate + UDP-N-acetylmuramoyl-L-alanyl-D-glutamyl-meso-2,6-diaminopimeloyl-D-alanyl-D-alanine → Undecaprenyl-diphospho-N-acetylmuramoyl-L-alanyl-D-glutamyl-meso-2,6-diaminopimeloyl-D-alanyl-D-alanine + UMP in the cytosol. Phospho-N-acetylmuramoyl-pentapeptide-transferase (meso-2,6-diaminopimelate) (EC 2.7.8.13), encoded by NZ_CP069563_1_2537.
- UDP-N-acetyl-D-glucosamine + Undecaprenyl-diphospho-N-acetylmuramoyl-L-alanyl-D-glutamyl-meso-2,6-diaminopimeloyl-D-alanyl-D-alanine → H+ + Undecaprenyl-diphospho-N-acetylmuramoyl-(N-acetylglucosamine)-L-ala-D-glu-meso-2,6-diaminopimeloyl-D-ala-D-ala + UDP in the cytosol. UDP-N-acetylglucosamine-N-acetylmuramyl-(pentapeptide)pyrophosphoryl-undecaprenol N-acetylglucosamine transferase (EC 2.4.1.227), encoded by NZ_CP069563_1_2540.
- Undecaprenyl-diphospho-N-acetylmuramoyl-(N-acetylglucosamine)-L-ala-D-glu-meso-2,6-diaminopimeloyl-D-ala-D-ala [cytosol] ⇌ Undecaprenyl-diphospho-N-acetylmuramoyl-(N-acetylglucosamine)-L-ala-D-glu-meso-2,6-diaminopimeloyl-D-ala-D-ala [extracellular space]. PBP substrate translocator, no gene assigned.
- Ethanolamine → Acetaldehyde + Ammonium in the cytosol. Ethanolamine ammonia-lyase (EC 4.3.1.7), no gene assigned.
- ATP [cytosol] + Coenzyme A [cytosol] + Decanoate (n-C10:0) [periplasm] + H+ [periplasm] → AMP [cytosol] + Decanoyl-CoA (n-C10:0CoA) [cytosol] + H+ [cytosol] + Diphosphate [cytosol]. Fatty-acid-CoA ligase (decanoate transport via vectoral Co-A coupling), encoded by NZ_CP069563_1_1219 or NZ_CP069563_1_1669 or NZ_CP069563_1_2897 or NZ_CP069563_1_705.
- Decanoyl-CoA (n-C10:0CoA) + H2O → Coenzyme A + Decanoate (n-C10:0) + H+ in the cytosol. Fatty-acid-CoA thioesterase (decanoate) (EC 3.1.2.2), no gene assigned.
- ATP [cytosol] + Coenzyme A [cytosol] + Dodecanoate (n-C12:0) [periplasm] + H+ [periplasm] → AMP [cytosol] + Dodecanoyl-CoA (n-C12:0CoA) [cytosol] + H+ [cytosol] + Diphosphate [cytosol]. Fatty-acid-CoA ligase (dodecanoate transport via vectoral Co-A coupling), encoded by NZ_CP069563_1_1219 or NZ_CP069563_1_1669 or NZ_CP069563_1_2897 or NZ_CP069563_1_705.
- Dodecanoyl-CoA (n-C12:0CoA) + H2O → Coenzyme A + Dodecanoate (n-C12:0) + H+ in the cytosol. Fatty-acid-CoA thioesterase (dodecanoate) (EC 3.1.2.2), no gene assigned.
- ATP [cytosol] + Coenzyme A [cytosol] + H+ [periplasm] + Tetradecanoate (n-C14:0) [periplasm] → AMP [cytosol] + H+ [cytosol] + Diphosphate [cytosol] + Tetradecanoyl-CoA (n-C14:0CoA) [cytosol]. Fatty-acid-CoA ligase (tetradecanoate transport via vectoral Co-A coupling), encoded by NZ_CP069563_1_1219 or NZ_CP069563_1_1669 or NZ_CP069563_1_2897 or NZ_CP069563_1_705.
- H2O + Tetradecanoyl-CoA (n-C14:0CoA) → Coenzyme A + H+ + Tetradecanoate (n-C14:0) in the cytosol. Fatty-acid-CoA thioesterase (tetradecanoate) (EC 3.1.2.2), no gene assigned.
- ATP [cytosol] + Coenzyme A [cytosol] + H+ [periplasm] + Tetradecenoate (n-C14:1) [periplasm] → AMP [cytosol] + H+ [cytosol] + Diphosphate [cytosol] + Tetradecenoyl-CoA (n-C14:1CoA) [cytosol]. Fatty-acid-CoA ligase (tetradecenoate transport via vectoral Co-A coupling), encoded by NZ_CP069563_1_1219 or NZ_CP069563_1_1669 or NZ_CP069563_1_2897 or NZ_CP069563_1_705.
- H2O + Tetradecenoyl-CoA (n-C14:1CoA) → Coenzyme A + H+ + Tetradecenoate (n-C14:1) in the cytosol. Fatty-acid-CoA thioesterase (tetradecenoate), no gene assigned.
- ATP [cytosol] + Coenzyme A [cytosol] + H+ [periplasm] + Hexadecanoate (n-C16:0) [periplasm] → AMP [cytosol] + H+ [cytosol] + Palmitoyl-CoA (n-C16:0CoA) [cytosol] + Diphosphate [cytosol]. Fatty-acid-CoA ligase (hexadecanoate transport via vectoral Co-A coupling), encoded by NZ_CP069563_1_1219 or NZ_CP069563_1_1669 or NZ_CP069563_1_2897 or NZ_CP069563_1_705.
- H2O + Palmitoyl-CoA (n-C16:0CoA) → Coenzyme A + H+ + Hexadecanoate (n-C16:0) in the cytosol. Fatty-acid-CoA thioesterase (hexadecanoate) (EC 3.1.2.22), no gene assigned.
- ATP [cytosol] + Coenzyme A [cytosol] + H+ [periplasm] + Hexadecenoate (n-C16:1) [periplasm] → AMP [cytosol] + H+ [cytosol] + Hexadecenoyl-CoA (n-C16:1CoA) [cytosol] + Diphosphate [cytosol]. Fatty-acid-CoA ligase (hexadecenoate transport via vectoral Co-A coupling), encoded by NZ_CP069563_1_1219 or NZ_CP069563_1_1669 or NZ_CP069563_1_2897 or NZ_CP069563_1_705.
- H2O + Hexadecenoyl-CoA (n-C16:1CoA) → Coenzyme A + H+ + Hexadecenoate (n-C16:1) in the cytosol. Fatty-acid-CoA thioesterase (hexadecenoate), no gene assigned.
- ATP [cytosol] + Coenzyme A [cytosol] + H+ [periplasm] + Octadecanoate (n-C18:0) [periplasm] → AMP [cytosol] + H+ [cytosol] + Diphosphate [cytosol] + Stearoyl-CoA (n-C18:0CoA) [cytosol]. Fatty-acid-CoA ligase (octadecanoate transport via vectoral Co-A coupling), encoded by NZ_CP069563_1_1219 or NZ_CP069563_1_1669 or NZ_CP069563_1_2897 or NZ_CP069563_1_705.
- H2O + Stearoyl-CoA (n-C18:0CoA) → Coenzyme A + H+ + Octadecanoate (n-C18:0) in the cytosol. Fatty-acid-CoA thioesterase (octadecanoate) (EC 3.1.2.2), no gene assigned.
- ATP [cytosol] + Coenzyme A [cytosol] + H+ [periplasm] + Octadecenoate (n-C18:1) [periplasm] → AMP [cytosol] + H+ [cytosol] + Octadecenoyl-CoA (n-C18:1CoA) [cytosol] + Diphosphate [cytosol]. Fatty-acid-CoA ligase (octadecenoate transport via vectoral Co-A coupling), encoded by NZ_CP069563_1_1219 or NZ_CP069563_1_1669 or NZ_CP069563_1_2897 or NZ_CP069563_1_705.
- H2O + Octadecenoyl-CoA (n-C18:1CoA) → Coenzyme A + H+ + Octadecenoate (n-C18:1) in the cytosol. Fatty-acid-CoA thioesterase (octadecenoate), no gene assigned.
- ATP [cytosol] + Coenzyme A [cytosol] + H+ [periplasm] + Hexanoate (n-C6:0) [periplasm] → AMP [cytosol] + H+ [cytosol] + Hexanoyl-CoA (n-C6:0CoA) [cytosol] + Diphosphate [cytosol]. Fatty-acid-CoA ligase (hexanoate transport via vectoral Co-A coupling), encoded by NZ_CP069563_1_1219 or NZ_CP069563_1_1669 or NZ_CP069563_1_2897 or NZ_CP069563_1_705.
- H2O + Hexanoyl-CoA (n-C6:0CoA) → Coenzyme A + H+ + Hexanoate (n-C6:0) in the cytosol. Fatty-acid-CoA thioesterase (hexanoate), no gene assigned.
- ATP [cytosol] + Coenzyme A [cytosol] + H+ [periplasm] + Octanoate (n-C8:0) [periplasm] → AMP [cytosol] + H+ [cytosol] + Octanoyl-CoA (n-C8:0CoA) [cytosol] + Diphosphate [cytosol]. Fatty-acid-CoA ligase (octanoate transport via vectoral Co-A coupling), encoded by NZ_CP069563_1_1219 or NZ_CP069563_1_1669 or NZ_CP069563_1_2897 or NZ_CP069563_1_705.
- H2O + Octanoyl-CoA (n-C8:0CoA) → Coenzyme A + H+ + Octanoate (n-C8:0) in the cytosol. Fatty-acid-CoA thioesterase (octanoate), no gene assigned.
- Acetyl-CoA + D-Glucosamine 1-phosphate → N-Acetyl-D-glucosamine 1-phosphate + Coenzyme A + H+ in the cytosol. Glucosamine-1-phosphate N-acetyltransferase (EC 2.3.1.157), no gene assigned.
- N-Acetyl-D-glucosamine 1-phosphate + H+ + UTP → Diphosphate + UDP-N-acetyl-D-glucosamine in the cytosol. UDP-N-acetylglucosamine diphosphorylase (EC 2.7.7.23), no gene assigned.
- UDP-N-acetyl-D-glucosamine + Undecaprenyl phosphate → UMP + Undecaprenyl diphospho N-acetyl-glucosamine in the cytosol. UDP-N-acetylglucosamine:undecaprenylphosphate N-acetylglucosamine -1-phosphate transferase, encoded by NZ_CP069563_1_1497 or NZ_CP069563_1_3603 or NZ_CP069564_1_34.
- UDP-N-acetyl-D-mannosaminouronate + Undecaprenyl diphospho N-acetyl-glucosamine → H+ + UDP + Undecaprenyl-diphospho-N-acetylglucosamine-N-acetylmannosaminuronate in the cytosol. UDP-N-acetyl-D-mannosaminuronic acid transferase (EC 2.4.1.180), no gene assigned.
- DTDP-4-acetamido-4,6-dideoxy-D-galactose + Undecaprenyl-diphospho-N-acetylglucosamine-N-acetylmannosaminuronate → DTDP + H+ + Undecaprenyl-diphospho N-acetylglucosamine-N-acetylmannosaminuronate-N-acetamido-4,6-dideoxy-D-galactose in the cytosol. DTDP-N-4-acetamido-4,6-dideoxy-D-galactose transferase (EC 2.4.1.325), encoded by NZ_CP069563_1_3379.
- UDP-N-acetyl-D-glucosamine ⇌ UDP-N-acetyl-D-mannosamine in the cytosol. UDP-N-acetylglucosamine 2-epimerase (EC 5.1.3.14), encoded by NZ_CP069563_1_1166 or NZ_CP069563_1_1224 or NZ_CP069563_1_2849.
- H2O + 2 Nicotinamide adenine dinucleotide + UDP-N-acetyl-D-mannosamine → 3 H+ + 2 Nicotinamide adenine dinucleotide - reduced + UDP-N-acetyl-D-mannosaminouronate in the cytosol. UDP-N-acetyl-D-mannosamine oxidoreductase (EC 1.1.1.336), encoded by NZ_CP069563_1_2848 or NZ_CP069564_1_39.
- Phosphoenolpyruvate + UDP-N-acetyl-D-glucosamine → Phosphate + UDP-N-acetyl-3-O-(1-carboxyvinyl)-D-glucosamine in the cytosol. UDP-N-acetylglucosamine 1-carboxyvinyltransferase (EC 2.5.1.7), encoded by NZ_CP069563_1_3572.
- H+ + Nicotinamide adenine dinucleotide phosphate - reduced + UDP-N-acetyl-3-O-(1-carboxyvinyl)-D-glucosamine → Nicotinamide adenine dinucleotide phosphate + UDP-N-acetylmuramate in the cytosol. UDP-N-acetylenolpyruvoylglucosamine reductase (EC 1.3.1.98), encoded by NZ_CP069563_1_4229.
- L-Alanine + ATP + UDP-N-acetylmuramate → ADP + H+ + Phosphate + UDP-N-acetylmuramoyl-L-alanine in the cytosol. UDP-N-acetylmuramoyl-L-alanine synthetase (EC 6.3.2.8), encoded by NZ_CP069563_1_2541.
- ATP + D-Glutamate + UDP-N-acetylmuramoyl-L-alanine → ADP + H+ + Phosphate + UDP-N-acetylmuramoyl-L-alanyl-D-glutamate in the cytosol. UDP-N-acetylmuramoyl-L-alanyl-D-glutamate synthetase (EC 6.3.2.9), encoded by NZ_CP069563_1_2538.
- Meso-2,6-Diaminoheptanedioate + ATP + UDP-N-acetylmuramoyl-L-alanyl-D-glutamate → ADP + H+ + Phosphate + UDP-N-acetylmuramoyl-L-alanyl-D-gamma-glutamyl-meso-2,6-diaminopimelate in the cytosol. UDP-N-acetylmuramoyl-L-alanyl-D-glutamyl-meso-2,6-diaminopimelate synthetase (EC 6.3.2.13), encoded by NZ_CP069563_1_2536.
- CTP + D-Glucose 1-phosphate + H+ ⇌ Diphosphate + CDP-glucose in the cytosol. Alpha-D-glucose cytidylyltransferase (EC 2.7.7.33), encoded by NZ_CP069563_1_209.
- CDP-glucose → H2O + CDP-4-dehydro-6-deoxy-D-glucose in the cytosol. CDP glucose 4 6 dehydratase (EC 4.2.1.45), no gene assigned.
- H+ + Nicotinamide adenine dinucleotide - reduced + CDP-4-dehydro-6-deoxy-D-glucose → H2O + Nicotinamide adenine dinucleotide + CDP-4-dehydro-3-6-dideoxy-D-glucose in the cytosol. CDP 4 dehydro 6 deoxyglucose reductase, no gene assigned.
- H+ + Nicotinamide adenine dinucleotide - reduced + CDP-4-dehydro-3-6-dideoxy-D-glucose → Nicotinamide adenine dinucleotide + CDP-abequose in the cytosol. CDP abequose synthase, no gene assigned.
- CDP-abequose + Undecaprenyl diphosphate galactose-rhamnose-mannose → CDP + H+ + Undecaprenyl diphosphate galactose-rhamnose-mannose-abequose in the cytosol. Abequosyl transferase, no gene assigned.
- Acetyl-CoA + Undecaprenyl diphosphate galactose-rhamnose-mannose-abequose → Coenzyme A + Undecaprenyl diphosphate galactose-rhamnose-mannose-abequose-acetyl in the cytosol. O-antigen Acetyl-Transferase, no gene assigned.
- DTTP + D-Glucose 1-phosphate + H+ → DTDPglucose + Diphosphate in the cytosol. Glucose-1-phosphate thymidylyltransferase (EC 2.7.7.24), encoded by NZ_CP069563_1_1515 or NZ_CP069563_1_209 or NZ_CP069563_1_3375 or NZ_CP069563_1_3618.
- DTDPglucose → DTDP-4-dehydro-6-deoxy-D-glucose + H2O in the cytosol. DTDPglucose 4,6-dehydratase (EC 4.2.1.46), encoded by NZ_CP069563_1_210 or NZ_CP069563_1_3561 or NZ_CP069563_1_3606 or NZ_CP069563_1_3608.
- DTDP-4-dehydro-6-deoxy-D-glucose + L-Glutamate → 2-Oxoglutarate + DTDP-4-amino-4,6-dideoxy-D-galactose in the cytosol. DTDP-4-amino-4,6-dideoxy-D-glucose transaminase (EC 2.6.1.59), encoded by NZ_CP069563_1_3378.
- Acetyl-CoA + DTDP-4-amino-4,6-dideoxy-D-galactose → Coenzyme A + DTDP-4-acetamido-4,6-dideoxy-D-galactose + H+ in the cytosol. DTDP-4-amino-4,6-dideoxy-D-glucose acetyltransferase (EC 2.3.1.210), no gene assigned.
- DTDP-4-dehydro-6-deoxy-D-glucose → DTDP-4-dehydro-6-deoxy-L-mannose in the cytosol. DTDP-4-dehydrorhamnose 3,5-epimerase (EC 5.1.3.13), encoded by NZ_CP069563_1_1226 or NZ_CP069563_1_1514 or NZ_CP069563_1_207 or NZ_CP069563_1_3619 or NZ_CP069563_1_501.
- DTDP-4-dehydro-6-deoxy-L-mannose + H+ + Nicotinamide adenine dinucleotide phosphate - reduced → DTDP-L-rhamnose + Nicotinamide adenine dinucleotide phosphate in the cytosol. DTDP-4-dehydrorhamnose reductase (EC 1.1.1.133), encoded by NZ_CP069563_1_1678.
- DTDP-L-rhamnose + Undecaprenyl diphosphate galactose → DTDP + H+ + Undecaprenyl diphosphate galactose-rhamnose in the cytosol. Rhamnosyl transferase, no gene assigned.
- GDP-D-mannose + Undecaprenyl diphosphate galactose-rhamnose → GDP + H+ + Undecaprenyl diphosphate galactose-rhamnose-mannose in the cytosol. Mannosyl transferase, no gene assigned.
- D-Glucose 1-phosphate + H+ + UTP → Diphosphate + UDPglucose in the cytosol. UTP-glucose-1-phosphate uridylyltransferase (irreversible) (EC 2.7.7.9), no gene assigned.
- H2O + 2 Nicotinamide adenine dinucleotide + UDPglucose → 3 H+ + 2 Nicotinamide adenine dinucleotide - reduced + UDP-D-glucuronate in the cytosol. UDPglucose 6-dehydrogenase (EC 1.1.1.22), encoded by NZ_CP069563_1_2102 or NZ_CP069563_1_500.
- D-Fructose 6-phosphate + L-Glutamine → D-Glucosamine 6-phosphate + L-Glutamate in the cytosol. Glutamine-fructose-6-phosphate transaminase (EC 2.6.1.16), encoded by NZ_CP069563_1_149.
- D-Glucosamine 1-phosphate ⇌ D-Glucosamine 6-phosphate in the cytosol. Phosphoglucosamine mutase (EC 5.4.2.10), no gene assigned.
- D-Glutamate ⇌ L-Glutamate in the cytosol. Glutamate racemase (EC 5.1.1.3), encoded by NZ_CP069563_1_2352.
- H2O + 1D-myo-Inositol 1-phosphate → Myo-Inositol + Phosphate in the cytosol. Myo-inositol 1-phosphatase (EC 3.1.3.25), encoded by NZ_CP069563_1_2966.
- H2O + 0.02 Phosphatidate (Saureus) → Phosphate + 0.02 1,2-Daicylglycerol (Saureus) in the cytosol. Phosphatidate phosphatase, no gene assigned.
- H2O + 0.02 Phosphatidylglycerol (Ecoli) → H+ + 0.36 Hexadecanoate (n-C16:0) + 0.07 Hexadecenoate (n-C16:1) + 0.5 Octadecenoate (n-C18:1) + 0.02 Tetradecanoate (n-C14:0) + 0.05 Tetradecenoate (n-C14:1) + 0.02 Acyl-glycerophosphoglycerol (E.coli) in the cytosol. Phospholipase A (phosphatidylglycerol), no gene assigned.
- H2O + 0.02 Acyl-glycerophosphoglycerol (E.coli) → Glycerophosphoglycerol + H+ + 0.36 Hexadecanoate (n-C16:0) + 0.07 Hexadecenoate (n-C16:1) + 0.5 Octadecenoate (n-C18:1) + 0.02 Tetradecanoate (n-C14:0) + 0.05 Tetradecenoate (n-C14:1) in the cytosol. Lysophospholipase L (acyl-glycerophosphoglycerol), no gene assigned.
- H2O + Undecaprenyl diphosphate → H+ + Phosphate + Undecaprenyl phosphate in the cytosol. Undecaprenyl-diphosphatase, encoded by NZ_CP069563_1_2720 or NZ_CP069563_1_2812 or NZ_CP069563_1_3837.
- 2 H+ + Undecaprenyl phosphate + UDPgalactose → UMP + Undecaprenyl diphosphate galactose in the cytosol. Undecaprenol-phosphate galactosephosphotransferase, no gene assigned.
- Undecaprenyl phosphate + Uridine 5''-diphospho-{beta}-4-deoxy-4-amino-L-arabinose → Undecaprenyl phosphate-4-amino-4-deoxy-L-arabinose + UDP in the cytosol. Undecaprenyl phosphate 4-amino-4-deoxy L-arabinose synthase, encoded by NZ_CP069563_1_1777.
- H2O + Undecaprenyl diphosphate → H+ + Phosphate + Undecaprenyl phosphate in the extracellular space. Undecaprenyl-diphosphatase (periplasm), encoded by NZ_CP069563_1_2720.
- H2O + Undecaprenyl diphosphate → H+ + Phosphate + Undecaprenyl phosphate in the periplasm. Undecaprenyl-diphosphatase (periplasm), encoded by NZ_CP069563_1_2720 or NZ_CP069563_1_2812 or NZ_CP069563_1_3837.
- UDPgalactose → UDP-D-galacto-1,4-furanose in the cytosol. UDPgalactopyranose mutase (EC 5.4.99.9), no gene assigned.
- GDP-D-mannose + H2O → GDP + H+ + D-Mannose in the cytosol. GDP-mannose mannosyl hydrolase, no gene assigned.
- GDP-D-mannose + H2O → GMP + 2 H+ + D-Mannose 1-phosphate in the cytosol. GDP-mannose phyrophosphatase (EC 3.6.1.21), no gene assigned.
- GDP + H+ + D-Mannose 1-phosphate → GDP-D-mannose + Phosphate in the cytosol. Mannose-1-phosphate guanylyltransferase (GDP) (EC 2.7.7.22), encoded by NZ_CP069563_1_1605 or NZ_CP069563_1_4277 or NZ_CP069564_1_51.

Genes: NZ_CP069563_1_1218, NZ_CP069563_1_1596, NZ_CP069563_1_1792, NZ_CP069563_1_3190, NZ_CP069563_1_2614, NZ_CP069563_1_3218, NZ_CP069563_1_4050, NZ_CP069563_1_2613, NZ_CP069563_1_3379, NZ_CP069563_1_1497, NZ_CP069563_1_3603, NZ_CP069564_1_34, NZ_CP069563_1_2362, NZ_CP069563_1_1566, NZ_CP069563_1_1949, NZ_CP069563_1_1219, NZ_CP069563_1_1669, NZ_CP069563_1_2897, NZ_CP069563_1_705, NZ_CP069563_1_209, NZ_CP069563_1_1515, NZ_CP069563_1_3375, NZ_CP069563_1_3618, NZ_CP069563_1_149, NZ_CP069563_1_2352, NZ_CP069563_1_1605, NZ_CP069563_1_4277, NZ_CP069564_1_51, NZ_CP069563_1_2966, NZ_CP069563_1_2537, NZ_CP069563_1_3378, NZ_CP069563_1_1226, NZ_CP069563_1_1514, NZ_CP069563_1_207, NZ_CP069563_1_3619, NZ_CP069563_1_501, NZ_CP069563_1_1678, NZ_CP069563_1_210, NZ_CP069563_1_3561, NZ_CP069563_1_3606, NZ_CP069563_1_3608, NZ_CP069563_1_2536, NZ_CP069563_1_2848, NZ_CP069564_1_39, NZ_CP069563_1_1166, NZ_CP069563_1_1224, NZ_CP069563_1_2849, NZ_CP069563_1_3572, NZ_CP069563_1_2540, NZ_CP069563_1_2538, NZ_CP069563_1_2541, NZ_CP069563_1_4229, NZ_CP069563_1_2720, NZ_CP069563_1_2812, NZ_CP069563_1_3837, NZ_CP069563_1_2102, NZ_CP069563_1_500, NZ_CP069563_1_2408, NZ_CP069563_1_1777

Subsystem: Cell Envelope Biosynthesis